Biotin metabolism in Edwardsiella tarda C07-087
Subsystem of Path2Models BMID000000142259, a genome-scale metabolic model of Edwardsiella tarda C07-087. It holds 15 reactions and 16 genes.
The model assigns no subsystems; reactions are grouped by the KEGG pathway of their KEGG reaction, so a group may be only a fragment of its pathway. Arrows are two-way because the pipeline did not curate directions.

reaction | equation | compartment | EC | gene rule | PMID
MNXR48741_i: Biotinyl-5'-AMP:apo-[carboxylase] ligase (AMP-forming) | H(+) + AMP + Holo-[carboxylase] ⇌ biotinyl-5'-AMP + Apo-[carboxylase] | intracellular | 6.3.4.10, 6.3.4.11, 6.3.4.15, 6.3.4.9 | ETAC_00675 | -
MNXR934_i: biotin:CoA ligase (AMP-forming) | H(+) + ATP + biotin ⇌ diphosphate(3-) + biotinyl-5'-AMP | intracellular | 6.2.1.11, 6.3.4.10, 6.3.4.11, 6.3.4.15, 6.3.4.9 | ETAC_00675 | -
MNXR1455_i: 7,8-Diaminononanoate:carbon-dioxide cyclo-ligase | 3 H(+) + dethiobiotin(1-) + ADP + phosphate ⇌ 7,8-diaminononanoate cation + CO(2) + ATP | intracellular | 6.3.3.3 | ETAC_07870 or ETAC_12250 | -
MNXR733_i: 6-Carboxyhexanoyl-CoA:L-alanine C-carboxyhexanoyltransferase (decarboxylating) | H(+) + L-alanine zwitterion + pimeloyl-CoA(5-) ⇌ 8-amino-7-oxononanoic acid zwitterion + CoA + CO(2) | intracellular | 2.3.1.47 | ETAC_12260 | -
MNXR700_i: S-Adenosyl-L-methionine:8-amino-7-oxononanoate aminotransferase | 8-amino-7-oxononanoic acid zwitterion + S-adenosyl-L-methionine ⇌ 7,8-diaminononanoate cation + S-adenosyl-4-methylthio-2-oxobutanoate | intracellular | 2.6.1.62 | ETAC_12270 | -
MNXR61376_i: RXN-11484.c | 8-amino-7-oxononanoic acid zwitterion + CO(2) + holo-[acyl-carrier protein] ⇌ Pimelyl-[acyl-carrier protein] + L-alanine zwitterion | intracellular | 2.3.1.47 | ETAC_12260 | -
MNXR9407_i: pimelyl-[acyl-carrier protein] methyl ester hydrolase | Pimelyl-[acyl-carrier protein] + methanol ⇌ Pimelyl-[acyl-carrier protein] methyl ester + H2O | intracellular | 3.1.1.85 | ETAC_15675 | -
MNXR61371_i: glutaryl-[acp]-methyl-ester:malonyl-[acyl-carrier protein] C-acyltransferase (decarboxylating) | CO(2) + holo-[acyl-carrier protein] + 3-Ketopimeloyl-[acp] methyl ester ⇌ carboxyacetyl-[acyl-carrier protein] + Glutaryl-[acp] methyl ester | intracellular | 2.3.1.179, 2.3.1.41 | ETAC_03970 or ETAC_11465 or ETAC_03955 or ETAC_09960 | -
MNXR61181_i: S-adenosyl-L-methionine:malonyl-CoA O-methyltransferase | H(+) + S-adenosyl-L-homocysteine + Malonyl-[acp] methyl ester ⇌ S-adenosyl-L-methionine + carboxyacetyl-[acyl-carrier protein] | intracellular | 2.1.1.197 | ETAC_12255 | -
MNXR59220_i: dethiobiotin:sulfur sulfurtransferase | 2 H(+) + dethiobiotin(1-) + 2 S-adenosyl-L-methionine + 2 e(-) + a sulfur acceptor ⇌ biotin + 2 5'-deoxyadenosine + 2 L-methionine zwitterion | intracellular | 2.8.1.6 | ETAC_12265 | -
MNXR61367_i: malonyl-[acyl-carrier protein]-methyl-ester:malonyl-[acyl-carrier protein] C-acyltransferase | CO(2) + holo-[acyl-carrier protein] + 3-Ketoglutaryl-[acp] methyl ester ⇌ carboxyacetyl-[acyl-carrier protein] + Malonyl-[acp] methyl ester | intracellular | 2.3.1.179, 2.3.1.41 | ETAC_03970 or ETAC_11465 or ETAC_03955 or ETAC_09960 | -
MNXR61368_i: 3-hydroxyglutaryl-[acp]-methyl-ester:NADP+ oxidoreductase | H(+) + NADPH + 3-Ketoglutaryl-[acp] methyl ester ⇌ NADP(+) + 3-Hydroxyglutaryl-[acp] methyl ester | intracellular | 1.1.1.100 | ETAC_03960 or ETAC_09970 or ETAC_11395 | -
MNXR61369_i: 3-hydroxyglutaryl-[acp]-methyl-ester hydro-lyase | H2O + Enoylglutaryl-[acp] methyl ester ⇌ 3-Hydroxyglutaryl-[acp] methyl ester | intracellular | 4.2.1.59 | ETAC_03615 | -
MNXR61372_i: 3-hydroxypimeloyl-[acp]-methyl-ester:NADP+ oxidoreductase | H(+) + NADPH + 3-Ketopimeloyl-[acp] methyl ester ⇌ NADP(+) + 3-Hydroxypimeloyl-[acp] methyl ester | intracellular | 1.1.1.100 | ETAC_03960 or ETAC_09970 or ETAC_11395 | -
MNXR61373_i: 3-hydroxypimeloyl-[acp]-methyl-ester hydro-lyase | H2O + Enoylpimeloyl-[acp] methyl ester ⇌ 3-Hydroxypimeloyl-[acp] methyl ester | intracellular | 4.2.1.59 | ETAC_03615 | -

Genes: ETAC_00675, ETAC_12265, ETAC_07870, ETAC_12250, ETAC_12270, ETAC_12260, ETAC_15675, ETAC_12255, ETAC_03960, ETAC_09970, ETAC_11395, ETAC_03615, ETAC_03970, ETAC_11465, ETAC_03955, ETAC_09960